# Fatty acid biosynthesis - Azospirillum sp. TSA2s
KEGG pathway azp00061
Organism: Azospirillum sp. TSA2s (Prokaryotes > Bacteria > Alphaproteobacteria > Azospirillum)
The steps and any description are KEGG's general ones. This genome's genes are matched to them by orthology.
Only part of this genome's gene assignments is listed here.
Class: Metabolism > Lipid metabolism

## Fatty acid biosynthesis, elongation (module M00083, complete in this genome)
(1) Acetyl-[acyl-carrier protein] + Malonyl-[acyl-carrier protein] => Acetoacetyl-[acp]. Acetyl-[acyl-carrier protein] + Malonyl-[acyl-carrier protein] <=> Acetoacetyl-[acp] + CO2 + Acyl-carrier protein (R04355, EC 2.3.1.179, 2.3.1.41). Catalysed by 3-oxoacyl-[acyl-carrier-protein] synthase I: E6C67_05700; 3-oxoacyl-[acyl-carrier-protein] synthase II: fabF (E6C67_27390), fabF (E6C67_32975).
(2) Acetoacetyl-[acp] <=> (3R)-3-Hydroxybutanoyl-[acyl-carrier protein]. (3R)-3-Hydroxybutanoyl-[acyl-carrier protein] + NADP+ <=> Acetoacetyl-[acp] + NADPH + H+ (R04533, EC 1.1.1.100). Catalysed by 3-oxoacyl-[acyl-carrier protein] reductase: E6C67_00610.
(3) (3R)-3-Hydroxybutanoyl-[acyl-carrier protein] <=> But-2-enoyl-[acyl-carrier protein]. (3R)-3-Hydroxybutanoyl-[acyl-carrier protein] <=> But-2-enoyl-[acyl-carrier protein] + H2O (R04428, EC 4.2.1.59). Catalysed by 3-hydroxyacyl-[acyl-carrier-protein] dehydratase: fabZ (E6C67_33245).
(4) But-2-enoyl-[acyl-carrier protein] <=> Butyryl-[acp]. Butyryl-[acp] + NAD+ <=> But-2-enoyl-[acyl-carrier protein] + NADH + H+ (R04429, EC 1.3.1.9). Catalysed by enoyl-[acyl-carrier protein] reductase I: fabI (E6C67_16045), fabI (E6C67_24140), fabI (E6C67_32150). Alternatively: Butyryl-[acp] + NADP+ <=> But-2-enoyl-[acyl-carrier protein] + NADPH + H+ (R04430, EC 1.3.1.10). Catalysed by enoyl-[acyl-carrier protein] reductase I: fabI.
(5) Butyryl-[acp] + Malonyl-[acyl-carrier protein] => 3-Oxohexanoyl-[acp]. Butyryl-[acp] + Malonyl-[acyl-carrier protein] <=> 3-Oxohexanoyl-[acp] + CO2 + Acyl-carrier protein (R04952, EC 2.3.1.179, 2.3.1.41). Catalysed by 3-oxoacyl-[acyl-carrier-protein] synthase I: E6C67_05700; 3-oxoacyl-[acyl-carrier-protein] synthase II: fabF.
(6) 3-Oxohexanoyl-[acp] <=> (3R)-3-Hydroxyhexanoyl-[acyl-carrier protein]. (3R)-3-Hydroxyhexanoyl-[acyl-carrier protein] + NADP+ <=> 3-Oxohexanoyl-[acp] + NADPH + H+ (R04953, EC 1.1.1.100). Catalysed by 3-oxoacyl-[acyl-carrier protein] reductase: E6C67_00610.
(7) (3R)-3-Hydroxyhexanoyl-[acyl-carrier protein] <=> trans-Hex-2-enoyl-[acp]. (3R)-3-Hydroxyhexanoyl-[acyl-carrier protein] <=> trans-Hex-2-enoyl-[acp] + H2O (R04954, EC 4.2.1.59). Catalysed by 3-hydroxyacyl-[acyl-carrier-protein] dehydratase: fabZ.
(8) trans-Hex-2-enoyl-[acp] <=> Hexanoyl-[acp]. Hexanoyl-[acp] + NAD+ <=> trans-Hex-2-enoyl-[acp] + NADH + H+ (R04955, EC 1.3.1.9). Catalysed by enoyl-[acyl-carrier protein] reductase I: fabI. Alternatively: Hexanoyl-[acp] + NADP+ <=> trans-Hex-2-enoyl-[acp] + NADPH + H+ (R04956, EC 1.3.1.10). Catalysed by enoyl-[acyl-carrier protein] reductase I: fabI.
(9) Hexanoyl-[acp] + Malonyl-[acyl-carrier protein] => 3-Oxooctanoyl-[acp]. Hexanoyl-[acp] + Malonyl-[acyl-carrier protein] <=> 3-Oxooctanoyl-[acp] + CO2 + Acyl-carrier protein (R04957, EC 2.3.1.179, 2.3.1.41). Catalysed by 3-oxoacyl-[acyl-carrier-protein] synthase I: E6C67_05700; 3-oxoacyl-[acyl-carrier-protein] synthase II: fabF.
(10) 3-Oxooctanoyl-[acp] <=> (3R)-3-Hydroxyoctanoyl-[acyl-carrier protein]. (3R)-3-Hydroxyoctanoyl-[acyl-carrier protein] + NADP+ <=> 3-Oxooctanoyl-[acp] + NADPH + H+ (R04536, EC 1.1.1.100). Catalysed by 3-oxoacyl-[acyl-carrier protein] reductase: E6C67_00610.
(11) (3R)-3-Hydroxyoctanoyl-[acyl-carrier protein] <=> trans-Oct-2-enoyl-[acp]. (3R)-3-Hydroxyoctanoyl-[acyl-carrier protein] <=> trans-Oct-2-enoyl-[acp] + H2O (R04537, EC 4.2.1.59). Catalysed by 3-hydroxyacyl-[acyl-carrier-protein] dehydratase: fabZ.
(12) trans-Oct-2-enoyl-[acp] <=> Octanoyl-[acp]. Octanoyl-[acp] + NAD+ <=> trans-Oct-2-enoyl-[acp] + NADH + H+ (R04958, EC 1.3.1.9). Catalysed by enoyl-[acyl-carrier protein] reductase I: fabI. Alternatively: Octanoyl-[acp] + NADP+ <=> trans-Oct-2-enoyl-[acp] + NADPH + H+ (R04959, EC 1.3.1.10). Catalysed by enoyl-[acyl-carrier protein] reductase I: fabI.
(13) Octanoyl-[acp] + Malonyl-[acyl-carrier protein] => 3-Oxodecanoyl-[acp]. Octanoyl-[acp] + Malonyl-[acyl-carrier protein] <=> 3-Oxodecanoyl-[acp] + CO2 + Acyl-carrier protein (R04960, EC 2.3.1.179, 2.3.1.41). Catalysed by 3-oxoacyl-[acyl-carrier-protein] synthase I: E6C67_05700; 3-oxoacyl-[acyl-carrier-protein] synthase II: fabF.
(14) 3-Oxodecanoyl-[acp] <=> (3R)-3-Hydroxydecanoyl-[acyl-carrier protein]. (3R)-3-Hydroxydecanoyl-[acyl-carrier protein] + NADP+ <=> 3-Oxodecanoyl-[acp] + NADPH (R04534, EC 1.1.1.100). Catalysed by 3-oxoacyl-[acyl-carrier protein] reductase: E6C67_00610.
(15) (3R)-3-Hydroxydecanoyl-[acyl-carrier protein] <=> trans-Dec-2-enoyl-[acp]. (3R)-3-Hydroxydecanoyl-[acyl-carrier protein] <=> trans-Dec-2-enoyl-[acp] + H2O (R04535, EC 4.2.1.59). Catalysed by 3-hydroxyacyl-[acyl-carrier-protein] dehydratase: fabZ.
(16) trans-Dec-2-enoyl-[acp] <=> Decanoyl-[acp]. Decanoyl-[acp] + NAD+ <=> trans-Dec-2-enoyl-[acp] + NADH + H+ (R04961, EC 1.3.1.9). Catalysed by enoyl-[acyl-carrier protein] reductase I: fabI. Alternatively: Decanoyl-[acp] + NADP+ <=> trans-Dec-2-enoyl-[acp] + NADPH + H+ (R04962, EC 1.3.1.10). Catalysed by enoyl-[acyl-carrier protein] reductase I: fabI.
(17) Decanoyl-[acp] + Malonyl-[acyl-carrier protein] => 3-Oxododecanoyl-[acp]. Decanoyl-[acp] + Malonyl-[acyl-carrier protein] <=> 3-Oxododecanoyl-[acp] + CO2 + Acyl-carrier protein (R04963, EC 2.3.1.179, 2.3.1.41). Catalysed by 3-oxoacyl-[acyl-carrier-protein] synthase I: E6C67_05700; 3-oxoacyl-[acyl-carrier-protein] synthase II: fabF.
(18) 3-Oxododecanoyl-[acp] <=> (3R)-3-Hydroxydodecanoyl-[acyl-carrier protein]. (3R)-3-Hydroxydodecanoyl-[acyl-carrier protein] + NADP+ <=> 3-Oxododecanoyl-[acp] + NADPH + H+ (R04964, EC 1.1.1.100). Catalysed by 3-oxoacyl-[acyl-carrier protein] reductase: E6C67_00610.
(19) (3R)-3-Hydroxydodecanoyl-[acyl-carrier protein] <=> trans-Dodec-2-enoyl-[acp]. (3R)-3-Hydroxydodecanoyl-[acyl-carrier protein] <=> trans-Dodec-2-enoyl-[acp] + H2O (R04965, EC 4.2.1.59). Catalysed by 3-hydroxyacyl-[acyl-carrier-protein] dehydratase: fabZ.
(20) trans-Dodec-2-enoyl-[acp] <=> Dodecanoyl-[acyl-carrier protein]. Dodecanoyl-[acyl-carrier protein] + NAD+ <=> trans-Dodec-2-enoyl-[acp] + NADH + H+ (R04724, EC 1.3.1.9). Catalysed by enoyl-[acyl-carrier protein] reductase I: fabI. Alternatively: Dodecanoyl-[acyl-carrier protein] + NADP+ <=> trans-Dodec-2-enoyl-[acp] + NADPH + H+ (R04725, EC 1.3.1.10). Catalysed by enoyl-[acyl-carrier protein] reductase I: fabI.
(21) Dodecanoyl-[acyl-carrier protein] + Malonyl-[acyl-carrier protein] => 3-Oxotetradecanoyl-[acp]. Dodecanoyl-[acyl-carrier protein] + Malonyl-[acyl-carrier protein] <=> 3-Oxotetradecanoyl-[acp] + CO2 + Acyl-carrier protein (R04726, EC 2.3.1.179, 2.3.1.41). Catalysed by 3-oxoacyl-[acyl-carrier-protein] synthase I: E6C67_05700; 3-oxoacyl-[acyl-carrier-protein] synthase II: fabF.
(22) 3-Oxotetradecanoyl-[acp] <=> (3R)-3-Hydroxytetradecanoyl-[acyl-carrier protein]. (3R)-3-Hydroxytetradecanoyl-[acyl-carrier protein] + NADP+ <=> 3-Oxotetradecanoyl-[acp] + NADPH + H+ (R04566, EC 1.1.1.100). Catalysed by 3-oxoacyl-[acyl-carrier protein] reductase: E6C67_00610.
(23) (3R)-3-Hydroxytetradecanoyl-[acyl-carrier protein] <=> trans-Tetradec-2-enoyl-[acp]. (3R)-3-Hydroxytetradecanoyl-[acyl-carrier protein] <=> trans-Tetradec-2-enoyl-[acp] + H2O (R04568, EC 4.2.1.59). Catalysed by 3-hydroxyacyl-[acyl-carrier-protein] dehydratase: fabZ.
(24) trans-Tetradec-2-enoyl-[acp] <=> Tetradecanoyl-[acp]. Tetradecanoyl-[acp] + NAD+ <=> trans-Tetradec-2-enoyl-[acp] + NADH + H+ (R04966, EC 1.3.1.9). Catalysed by enoyl-[acyl-carrier protein] reductase I: fabI. Alternatively: Tetradecanoyl-[acp] + NADP+ <=> trans-Tetradec-2-enoyl-[acp] + NADPH + H+ (R04967, EC 1.3.1.10). Catalysed by enoyl-[acyl-carrier protein] reductase I: fabI.
(25) Tetradecanoyl-[acp] + Malonyl-[acyl-carrier protein] => 3-Oxohexadecanoyl-[acp]. Tetradecanoyl-[acp] + Malonyl-[acyl-carrier protein] <=> 3-Oxohexadecanoyl-[acp] + CO2 + Acyl-carrier protein (R04968, EC 2.3.1.179, 2.3.1.41). Catalysed by 3-oxoacyl-[acyl-carrier-protein] synthase I: E6C67_05700; 3-oxoacyl-[acyl-carrier-protein] synthase II: fabF.
(26) 3-Oxohexadecanoyl-[acp] <=> (3R)-3-Hydroxypalmitoyl-[acyl-carrier protein]. (3R)-3-Hydroxypalmitoyl-[acyl-carrier protein] + NADP+ <=> 3-Oxohexadecanoyl-[acp] + NADPH + H+ (R04543, EC 1.1.1.100). Catalysed by 3-oxoacyl-[acyl-carrier protein] reductase: E6C67_00610.
(27) (3R)-3-Hydroxypalmitoyl-[acyl-carrier protein] <=> trans-Hexadec-2-enoyl-[acp]. (3R)-3-Hydroxypalmitoyl-[acyl-carrier protein] <=> trans-Hexadec-2-enoyl-[acp] + H2O (R04544, EC 4.2.1.59). Catalysed by 3-hydroxyacyl-[acyl-carrier-protein] dehydratase: fabZ.
(28) trans-Hexadec-2-enoyl-[acp] <=> Hexadecanoyl-[acp]. Hexadecanoyl-[acp] + NAD+ <=> trans-Hexadec-2-enoyl-[acp] + NADH + H+ (R04969, EC 1.3.1.9). Catalysed by enoyl-[acyl-carrier protein] reductase I: fabI. Alternatively: Hexadecanoyl-[acp] + NADP+ <=> trans-Hexadec-2-enoyl-[acp] + NADPH + H+ (R04970, EC 1.3.1.10). Catalysed by enoyl-[acyl-carrier protein] reductase I: fabI.

## Further reactions
Acetyl-CoA <=> Malonyl-CoA. ATP + Acetyl-CoA + HCO3- <=> ADP + Orthophosphate + Malonyl-CoA (R00742, EC 6.4.1.2). Catalysed by acetyl-CoA carboxylase, biotin carboxylase subunit: accC (E6C67_32595).
Hexadecanoic acid => Palmitoyl-CoA. ATP + Hexadecanoic acid + CoA <=> AMP + Palmitoyl-CoA + Diphosphate (R01280, EC 6.2.1.3). Catalysed by long-chain-fatty-acid---CoA ligase: E6C67_18680.
Acyl-[acyl-carrier protein] + Malonyl-[acyl-carrier protein] => 3-Oxoacyl-[acyl-carrier protein]. Acyl-[acyl-carrier protein] + Malonyl-[acyl-carrier protein] <=> 3-Oxoacyl-[acyl-carrier protein] + CO2 + Acyl-carrier protein (R02768, EC 2.3.1.179, 2.3.1.41). Catalysed by 3-oxoacyl-[acyl-carrier-protein] synthase I: E6C67_05700; 3-oxoacyl-[acyl-carrier-protein] synthase II: fabF.
3-Oxoacyl-[acyl-carrier protein] <=> (3R)-3-Hydroxyacyl-[acyl-carrier protein]. (3R)-3-Hydroxyacyl-[acyl-carrier protein] + NADP+ <=> 3-Oxoacyl-[acyl-carrier protein] + NADPH + H+ (R02767, EC 1.1.1.100). Catalysed by 3-oxoacyl-[acyl-carrier protein] reductase: E6C67_00610.
(3R)-3-Hydroxyacyl-[acyl-carrier protein] <=> trans-2,3-Dehydroacyl-[acyl-carrier protein]. (3R)-3-Hydroxyacyl-[acyl-carrier protein] <=> trans-2,3-Dehydroacyl-[acyl-carrier protein] + H2O (R10208, EC 4.2.1.59). Catalysed by 3-hydroxyacyl-[acyl-carrier-protein] dehydratase: fabZ.
trans-2,3-Dehydroacyl-[acyl-carrier protein] <=> Acyl-[acyl-carrier protein]. Acyl-[acyl-carrier protein] + NAD+ <=> trans-2,3-Dehydroacyl-[acyl-carrier protein] + NADH + H+ (R01403, EC 1.3.1.9). Catalysed by enoyl-[acyl-carrier protein] reductase I: fabI.
trans-2,3-Dehydroacyl-[acyl-carrier protein] <=> Acyl-[acyl-carrier protein]. Acyl-[acyl-carrier protein] + NADP+ <=> trans-2,3-Dehydroacyl-[acyl-carrier protein] + NADPH + H+ (R01404, EC 1.3.1.10). Catalysed by enoyl-[acyl-carrier protein] reductase I: fabI.
Hexadecanoyl-[acp] + Malonyl-[acyl-carrier protein] => 3-Oxostearoyl-[acp]. Hexadecanoyl-[acp] + Malonyl-[acyl-carrier protein] <=> 3-Oxostearoyl-[acp] + Acyl-carrier protein + CO2 (R07762, EC 2.3.1.179, 2.3.1.41). Catalysed by 3-oxoacyl-[acyl-carrier-protein] synthase I: E6C67_05700; 3-oxoacyl-[acyl-carrier-protein] synthase II: fabF.
3-Oxostearoyl-[acp] <=> (3R)-3-Hydroxyoctadecanoyl-[acyl-carrier protein]. 3-Oxostearoyl-[acp] + NADPH + H+ <=> (3R)-3-Hydroxyoctadecanoyl-[acyl-carrier protein] + NADP+ (R07763, EC 1.1.1.100). Catalysed by 3-oxoacyl-[acyl-carrier protein] reductase: E6C67_00610.
(3R)-3-Hydroxyoctadecanoyl-[acyl-carrier protein] <=> (2E)-Octadecenoyl-[acp]. (3R)-3-Hydroxyoctadecanoyl-[acyl-carrier protein] <=> (2E)-Octadecenoyl-[acp] + H2O (R07764, EC 2.3.1.-, 4.2.1.-). Catalysed by 3-hydroxyacyl-[acyl-carrier-protein] dehydratase: fabZ.
(2E)-Octadecenoyl-[acp] <=> Octadecanoyl-[acyl-carrier protein]. (2E)-Octadecenoyl-[acp] + NADH + H+ <=> Octadecanoyl-[acyl-carrier protein] + NAD+ (R07765, EC 1.3.1.9). Catalysed by enoyl-[acyl-carrier protein] reductase I: fabI.
Long-chain fatty acid => Long-chain acyl-CoA. ATP + Long-chain fatty acid + CoA <=> AMP + Diphosphate + Long-chain acyl-CoA (R00390, EC 6.2.1.3). Catalysed by long-chain-fatty-acid---CoA ligase: E6C67_18680.

## Modules complete in this genome
beta-Oxidation, acyl-CoA synthesis (M00086)
Fatty acid biosynthesis, elongation (M00083)
